One subsystem of 763034.3 (emmamglass/ProbioticsAndWomensHealth), a genome-scale metabolic model of Bacteroides fluxus YIT 12057: 8 reactions and 9 genes.
The model file names no subsystems; reactions are grouped by the subsystem or pathway that their identifiers have in BiGG, VMH, KEGG or MetaCyc, so a group may be only a fragment of its pathway.
The model names genes by KEGG entries, such as bun:Bun01g_37710. These are probably homologs, not this organism's own genes.

1. Isocitrate Dehydrogenase (Nadp+), EC 1.1.1.42
   NADP + Isocitrate => NADPH + CO2 + 2-Oxoglutarate  (cytosol)
   Genes: bun:Bun01g_37710

2. (5-Glutamyl)-peptide:amino-acid 5-glutamyltransferase, EC 2.3.2.2
   R-S-Glutathione + H2O <=> R-S-Cysteinylglycine + L-Glutamate  (cytosol)
   Genes: abac:LuPra_05588

3. Glutathione Gamma-Glutamylaminopeptidase, EC 2.3.2.2, 3.4.19.13
   H2O + GSH <=> L-Glutamate + Cys-Gly  (cytosol)
   Genes: abac:LuPra_05588

4. L-cysteinylglycine dipeptidase, EC 3.4.11.1, 3.4.11.2, 3.4.11.23
   Cys-Gly + H2O <=> L-Cysteine + Glycine  (cytosol)
   Genes: bhl:Bache_3035 or nco:AAW31_09975 or asx:CDL62_03600 or selt:BCS37_04265 or bhl:Bache_1264

5. Cytosol Aminopeptidase, EC 3.4.11.1, 3.4.11.2, 3.4.11.23
   R-S-Cysteinylglycine + H2O <=> Glycine + R-S-Alanine  (cytosol)
   Genes: bhl:Bache_3035 or nco:AAW31_09975 or asx:CDL62_03600 or selt:BCS37_04265 or bhl:Bache_1264

6. Glutathione:L-Amino-Acid 5-Glutamyltransferase, EC 2.3.2.2
   L-Amino acid + GSH <=> (5-L-Glutamyl)-L-amino acid + Cys-Gly  (cytosol)
   Genes: abac:LuPra_05588

7. GLUTATHIONE PEROXIDASE 6, EC 1.11.1.9
   H2O2 + 2 GSH => 2 H2O + Oxidized glutathione  (cytosol)
   Genes: apm:HIMB5_00006620

8. Glutathione Reductase (Nadph), EC 1.6.4.2, 1.8.1.7
   NADPH + H+ + Oxidized glutathione <=> NADP + 2 GSH  (cytosol)
   Genes: llm:llmg_2331

Genes: bhl:Bache_3035, nco:AAW31_09975, asx:CDL62_03600, selt:BCS37_04265, bhl:Bache_1264, apm:HIMB5_00006620, bun:Bun01g_37710, llm:llmg_2331, abac:LuPra_05588

Subsystem: Glutathione metabolism